SRR22360841_bin.2 (ParkinsonLab/Chicken_microbiome): UTP and CTP de novo biosynthesis
Organism: an organism or community that the file does not name
3 reactions and 1 gene.

1. ATP:UMP phosphotransferase (rxn00119_c0), EC 2.7.4.22, 2.7.4.14, 2.7.4.5
   ATP + H+ + UMP ⇌ ADP + UDP  (cytosol)
   Genes: k141_4985_530_1222

2. ATP:CMP phosphotransferase (rxn00364_c0), EC 2.7.4.22, 2.7.4.14, 2.7.4.5
   ATP + H+ + CMP → ADP + CDP  (cytosol)
   Genes: k141_4985_530_1222

3. ATP:dCMP phosphotransferase (rxn01219_c0), EC 2.7.4.22, 2.7.4.14, 2.7.4.5
   ATP + H+ + dCMP ⇌ ADP + dCDP  (cytosol)
   Genes: k141_4985_530_1222